AGORA2 Staphylococcus epidermidis NIHLM031: Valine, leucine, and isoleucine metabolism
Organism: Staphylococcus epidermidis NIHLM031
35 reactions and 33 genes.

1. (S)-2-methylbutanoyl-CoA:enzyme N6-(dihydrolipoyl)lysine S-(2-methylbutanoyl)transferase, EC 2.3.1.168
   2-methylbutanoyl-CoA(4-) + dihydrolipoamide ⇌ S-(2-Methylbutanoyl)-dihydrolipoamide + CoA  (cytosol)
   Genes: HMPREF9980_RS07830

2. 3-methylbutanoyl-CoA:enzyme N6-(dihydrolipoyl)lysine, EC 2.3.1.168
   dihydrolipoamide + Isovaleryl-CoA ⇌ S-(2-Methylbutanoyl)-dihydrolipoamide + CoA  (cytosol)
   Genes: HMPREF9980_RS07830

3. LPAMMBT2, EC 1.2.4.4
   2-Methyl-1-hydroxybutyl-TPP + lipoamide ⇌ S-(2-Methylbutanoyl)-dihydrolipoamide + Thiamine diphosphate  (cytosol)
   Genes: HMPREF9980_RS07820 and HMPREF9980_RS07825

4. Branched-chain alpha-keto acid dehydrogenase, E1 component, beta subunit (EC 1.2.4.4)
   3-methyl-2-oxobutanoate + H+ + Thiamine diphosphate → 2-Methyl-1-hydroxypropyl-TPP + CO2  (cytosol)
   Genes: HMPREF9980_RS07820 and HMPREF9980_RS07825

5. LPAMMPT, EC 1.2.4.4
   2-Methyl-1-hydroxypropyl-TPP + lipoamide ⇌ S-(2-Methylpropanoyl)-dihydrolipoamide + Thiamine diphosphate  (cytosol)
   Genes: HMPREF9980_RS07825 and HMPREF9980_RS07820

6. 2-methylpropanoyl-coa[c]:enzyme N6-(dihydrolipoyl)lysine, EC 2.3.1.168
   dihydrolipoamide + isobutyryl-CoA(4-) ⇌ S-(2-Methylpropanoyl)-dihydrolipoamide + CoA  (cytosol)
   Genes: HMPREF9980_RS07830

7. 3 methyl 2 oxopentanoate decarboxylase, EC 1.2.4.4
   3-methyl-2-oxopentanoate + H+ + Thiamine diphosphate → 2-Methyl-1-hydroxybutyl-TPP + CO2  (cytosol)
   Genes: HMPREF9980_RS07825 and HMPREF9980_RS07820

8. 4-methyl-2-oxopentanoate decarboxylase, EC 1.2.4.4
   4-methyl-2-oxopentanoate + H+ + Thiamine diphosphate → 3-Methyl-1-hydroxybutyl-TPP + CO2  (cytosol)
   Genes: HMPREF9980_RS07820 and HMPREF9980_RS07825

9. LPAMMBT, EC 1.2.4.4
   3-Methyl-1-hydroxybutyl-TPP + lipoamide ⇌ S-(3-Methylbutanoyl)-dihydrolipoamide + Thiamine diphosphate  (cytosol)
   Genes: HMPREF9980_RS07820 and HMPREF9980_RS07825

10. (S)-2-Aceto-2-hydroxybutanoate pyruvate-lyase (carboxylating), EC 2.2.1.6
   2-Oxobutanoate + Hydroxy ethyl Thiamin diphosphate ⇌ (S)-2-Aceto-2-hydroxybutanoate + Thiamine diphosphate  (cytosol)
   Genes: 979214.3.2034_7.peg or 979214.3.2035_6.peg

11. (S)-2-Aceto-2-hydroxybutanoate isomerase, EC 1.1.1.86, 5.4.99.3
   (S)-2-Aceto-2-hydroxybutanoate ⇌ (R)-3-Hydroxy-3-methyl-2-oxopentanoate  (cytosol)
   Genes: (WP_002501543.1 or HMPREF9980_RS02145) or (WP_002501543.1 or HMPREF9980_RS02145)

12. (R)-2,3-Dihydroxy-3-methylpentanoate:NADP+ oxidoreductase, EC 1.1.1.86
   (R)-2,3-Dihydroxy-3-methylpentanoate + NADP+ ⇌ (R)-3-Hydroxy-3-methyl-2-oxopentanoate + H+ + NADPH  (cytosol)
   Genes: (WP_002501543.1 or HMPREF9980_RS02145) or (HMPREF9980_RS02145 or WP_002501543.1)

13. ketol-acid reductoisomerase (2-Acetolactate), EC 1.1.1.86
   (S)-2-Aceto-2-hydroxybutanoate + H+ + NADPH ⇌ (R)-2,3-Dihydroxy-3-methylpentanoate + NADP+  (cytosol)
   Genes: 979214.3.2033.peg

14. Dihydroxy-acid dehydratase (2,3-dihydroxy-3-methylpentanoate), EC 4.2.1.9
   (R)-2,3-Dihydroxy-3-methylpentanoate → 3-methyl-2-oxopentanoate + H2O  (cytosol)
   Genes: 979214.3.2036.peg

15. Isoleucine Transaminase, EC 2.6.1.42
   2-Oxoglutarate + L-isoleucine ⇌ 3-methyl-2-oxopentanoate + L-glutamate  (cytosol)
   Genes: 979214.3.2290_18.peg

16. Leucine Transaminase, EC 2.6.1.42, 2.6.1.6, 2.6.1.67
   2-Oxoglutarate + L-leucine ⇌ 4-methyl-2-oxopentanoate + L-glutamate  (cytosol)
   Genes: 979214.3.2290_18.peg

17. Valine Transaminase, EC 2.6.1.42, 2.6.1.6
   2-Oxoglutarate + L-valine ⇌ 3-methyl-2-oxobutanoate + L-glutamate  (cytosol)
   Genes: 979214.3.2290_18.peg

18. 3-methyl-2-oxobutanoate synthase, EC 2.3.3.13, 4.1.3.12
   3-Carboxy-3-hydroxy-4-methylpentanoate + CoA + H+ ⇌ 3-methyl-2-oxobutanoate + Acetyl-CoA + H2O  (cytosol)
   Genes: 979214.3.2032.peg

19. pyruvatethiamin diphosphate acetaldehydetransferase, EC 2.2.1.6
   H+ + Pyruvate + Thiamine diphosphate → CO2 + Hydroxy ethyl Thiamin diphosphate  (cytosol)
   Genes: (HMPREF9980_RS03730 or WP_002496635.1) or (HMPREF9980_RS02135 and HMPREF9980_RS02140) or HMPREF9980_RS04220 or (HMPREF9980_RS10505 and HMPREF9980_RS10510) or (EQW00_RS04440 or WP_002458257.1) or (HMPREF9980_RS03730 or WP_002496635.1)

20. 2-Acetolactate pyruvate-lyase (carboxylating), EC 2.2.1.6
   (S)-2-Acetolactate + Thiamine diphosphate ⇌ Hydroxy ethyl Thiamin diphosphate + Pyruvate  (cytosol)
   Genes: 979214.3.2034_7.peg or 979214.3.2035_6.peg

21. acetolactate synthase, EC 2.2.1.6
   H+ + 2 Pyruvate → (S)-2-Acetolactate + CO2  (cytosol)
   Genes: WP_002458257.1 or EQW00_RS04440

22. (S)-2-Acetolactate isomerase, EC 5.4.99.3, 1.1.1.86
   (S)-2-Acetolactate ⇌ 2-Oxo-3-hydroxyisovalerate  (cytosol)
   Genes: 979214.3.2033.peg

23. ketol-acid reductoisomerase (2,3-dihydroxy-3-methylbutanoate), EC 1.1.1.86
   (R)-2,3-Dihydroxy-3-methylbutanoate + NADP+ ⇌ 2-Oxo-3-hydroxyisovalerate + H+ + NADPH  (cytosol)
   Genes: 979214.3.2033.peg

24. ketol-acid reductoisomerase (2,3-dihydroxy-3-methylbutanoate), EC 1.1.1.86
   (R)-2,3-Dihydroxy-3-methylbutanoate + NADP+ ⇌ (S)-2-Acetolactate + H+ + NADPH  (cytosol)
   Genes: 979214.3.2033.peg

25. Lipoamide synthase, EC 1.2.4.1
   S-Acetyldihydrolipoamide + Thiamine diphosphate → Hydroxy ethyl Thiamin diphosphate + lipoamide  (cytosol)
   Genes: HMPREF9980_RS10510 and HMPREF9980_RS10505

26. (2S)-alpha-Leucine 2,3-aminomutase
   L-leucine ⇌ (3R)-beta-Leucine  (cytosol)
   Genes: HMPREF9980_RS10745 or WP_002500748.1

27. dihydroxy-acid dehydratase (2,3-dihydroxy-3-methylbutanoate), EC 4.2.1.9
   (R)-2,3-Dihydroxy-3-methylbutanoate → 3-methyl-2-oxobutanoate + H2O  (cytosol)
   Genes: 979214.3.2036.peg

28. 3 hydroxyisobutyrate dehydrogenase, EC 1.1.1.31
   3-hydroxy-2-methylpropanoate + NAD+ → 2-methyl-3-oxopropanoate + H+ + NADH  (cytosol)
   Genes: HMPREF9980_RS05165 or WP_002500864.1 or HMPREF9980_RS09320

29. (2R,3S)-3-methylmalate:NAD+ oxidoreductase
   D-erythro-3-Methylmalate + NAD+ → 2-Oxobutanoate + CO2 + NADH  (cytosol)
   Genes: 979214.3.2030.peg or 979214.3.2031.peg

30. 3-isopropylmalate dehydrogenase (EC 1.1.1.85)
   3-Carboxy-2-hydroxy-4-methylpentanoate + NAD+ ⇌ 3-Carboxy-4-methyl-2-oxopentanoate + H+ + NADH  (cytosol)
   Genes: 979214.3.2030.peg or 979214.3.2031.peg

31. 2-Oxo-4-methyl-3-carboxypentanoate decarboxylation, EC 1.1.1.85
   3-Carboxy-4-methyl-2-oxopentanoate + H+ → 4-methyl-2-oxopentanoate + CO2  (cytosol)

32. 3-isopropylmalate dehydratase, EC 4.2.1.33
   3-Carboxy-2-hydroxy-4-methylpentanoate ⇌ 2-Isopropylmaleate + H2O  (cytosol)
   Genes: 979214.3.2028_16.peg or 979214.3.2029_15.peg

33. 2-isopropylmalate hydratase, EC 4.2.1.33
   2-Isopropylmaleate + H2O ⇌ 3-Carboxy-3-hydroxy-4-methylpentanoate  (cytosol)
   Genes: 979214.3.2028_16.peg or 979214.3.2029_15.peg

34. 2-Methylacetyl-CoA thiolase, EC 2.3.1.16
   2-methylacetoacetyl-CoA(4-) + CoA → Acetyl-CoA + Propanoyl-CoA  (cytosol)
   Genes: HMPREF9980_RS04790 or HMPREF9980_RS02745

35. L-Valine carboxy-lyase
   H+ + L-valine ⇌ CO2 + Isobutylamine  (cytosol)
   Genes: WP_002475373.1 or HMPREF9980_RS00650